Tyrosine metabolism in Saccharomyces cerevisiae S288C
Subsystem of Model Exported from COBRA Toolbox (hongzhonglu/yeast_GEM_multi_omics_analysis), a genome-scale metabolic model of Saccharomyces cerevisiae S288C. It holds 8 reactions and 4 genes.

- H+ + indol-3-ylacetaldehyde + NADH -> NAD + tryptophol in the cytoplasm. aldehyde dehydrogenase (tryptophol, NAD), encoded by ADH5 or SFA1 or ADH1.
- formaldehyde + glutathione + NAD -> H+ + NADH + S-formylglutathione in the cytoplasm. formaldehyde dehydrogenase, encoded by SFA1.
- 3-(4-hydroxyphenyl)pyruvate + L-glutamate <-> 2-oxoglutarate + L-tyrosine in the cytoplasm. tyrosine transaminase, encoded by ARO8.
- H2O + O(4)-phospho-L-tyrosine -> L-tyrosine + phosphate in the cytoplasm. acid phosphatase / phosphotransferase, no gene assigned.
- 3-(4-hydroxyphenyl)pyruvate + oxygen -> CO2 + homogentisate in the cytoplasm. 4-Hydroxyphenylpyruvate:oxygen oxidoreductase (hydroxylating,decarboxylating), no gene assigned.
- oxygen + homogentisate -> H+ + 4-maleylacetoacetate in the cytoplasm. Homogentisate:oxygen 1,2-oxidoreductase (decyclizing), no gene assigned.
- 4-maleylacetoacetate -> 4-fumarylacetoacetate in the cytoplasm. 4-Maleylacetoacetate cis-trans-isomerase, no gene assigned.
- H2O + 4-fumarylacetoacetate -> fumarate + H+ + acetoacetate in the cytoplasm. 4-fumarylacetoacetate fumarylhydrolase, no gene assigned.

Genes: ADH5, SFA1, ADH1, ARO8